Helicobacter pylori 26695_GCF_000307795.1.seed (wupeng1998/PEAR): Porphyrin and chlorophyll metabolism
Organism: Helicobacter pylori 26695
21 reactions and 10 genes.
The model file names no subsystems; reactions are grouped by the subsystem or pathway that their identifiers have in BiGG, VMH, KEGG or MetaCyc, so a group may be only a fragment of its pathway.

1. Uroporphyrinogen I carboxy-lyase (rxn03384_c0), EC 4.1.1.37
   4 H+ + UroporphyrinogenI -> 4 CO2 + CoproporphyrinogenI  (cytosol)
   Genes: WP_001863317.1

2. 5-aminolevulinate hydro-lyase (adding 5-aminolevulinate and cyclizing; porphobilinogen-forming) (rxn00029_c0), EC 4.2.1.24
   2 5-Aminolevulinate -> 2 H2O + H+ + Porphobilinogen  (cytosol)
   Genes: WP_000476591.1

3. porphobilinogen:(4-[2-carboxyethyl]-3-[carboxymethyl]pyrrol-2-yl)methyltransferase (hydrolysing) (rxn00060_c0), EC 2.5.1.61, 4.3.1.8
   H2O + 4 Porphobilinogen -> 4 NH3 + Hydroxymethylbilane  (cytosol)
   Genes: WP_000527585.1

4. Hydroxymethylbilane hydro-lyase(cyclizing) (rxn02264_c0), EC 4.2.1.75
   Hydroxymethylbilane <-> H2O + UroporphyrinogenIII  (cytosol)
   Genes: WP_001862414.1

5. Uroporphyrinogen-III carboxy-lyase (rxn02288_c0), EC 4.1.1.37
   4 H+ + UroporphyrinogenIII -> 4 CO2 + CoproporphyrinogenIII  (cytosol)
   Genes: WP_001863317.1

6. coproporphyrinogen-III:S-adenosyl-L-methionine oxidoreductase(decarboxylating) (rxn04704_c0), EC 1.3.98.3, 1.3.99.22
   2 S-Adenosyl-L-methionine + CoproporphyrinogenIII -> 2 CO2 + 2 L-Methionine + ProtoporphyrinogenIX + 2 5'-Deoxyadenosine  (cytosol)
   Genes: WP_001193216.1

7. protoporphyrinogen oxidase (rxn20627_c0), EC 1.3.3.4
   3 O2 + ProtoporphyrinogenIX -> 3 H2O2 + Protoporphyrin  (cytosol)

8. protoheme ferro-lyase (protoporphyrin-forming) (rxn00224_c0), EC 4.99.1.1
   Protoporphyrin + Fe2+ <-> Heme + 2 H+  (cytosol)
   Genes: WP_000364269.1

9. S-Adenosyl-L-methionine:uroporphyrin-III C-methyltransferase (rxn02287_c0), EC 2.1.1.107
   2 S-Adenosyl-L-methionine + UroporphyrinogenIII -> 2 S-Adenosyl-homocysteine + H+ + Precorrin 2  (cytosol)

10. S-Adenosyl-L-methionine:uroporphyrin-III C-methyltransferase (rxn02774_c0), EC 1.3.1.76
   Precorrin 2 + NAD -> Sirohydrochlorin + NADH + 2 H+  (cytosol)

11. S-Adenosyl-L-methionine:uroporphyrin-III C-methyltransferase (rxn02056_c0), EC 4.99.1.4
   Sirohydrochlorin + Fe2+ -> 2 H+ + Siroheme  (cytosol)

12. (S)-4-Amino-5-oxopentanoate 4,5-aminomutase (rxn01629_c0), EC 5.4.3.8
   5-Aminolevulinate <-> L-Glutamate1-semialdehyde  (cytosol)
   Genes: WP_000421462.1

13. L-glutamate-semialdehyde: NADP+ oxidoreductase(L-glutamyl-tRNA(Glu)-forming) (rxn06591_c0), EC 1.2.1.70
   NADPH + H+ + L-Glutamyl-tRNA-Glu <-> NADP + L-Glutamate1-semialdehyde + tRNA-Glu  (cytosol)
   Genes: WP_000418286.1

14. L-Glutamate:tRNA(Glu) ligase (AMP-forming) (rxn06937_c0), EC 6.1.1.17, 6.1.1.24
   ATP + L-Glutamate + tRNA-Glu -> PPi + AMP + H+ + L-Glutamyl-tRNA-Glu  (cytosol)
   Genes: WP_015056122.1 or WP_000053246.1

15. ATP:cobinamide Cobeta-adenosyltransferase (rxn05029_c0), EC 2.5.1.17
   ATP + H+ + Cobinamide -> Triphosphate + Adenosyl cobinamide  (cytosol)

16. rxn04413 (rxn04413_c0), EC 2.7.1.156
   Adenosyl cobinamide + GTP -> GDP + H+ + Adenosyl cobinamide phosphate  (cytosol)

17. Adenosyl cobinamide phosphate guanyltransferase (rxn03537_c0), EC 2.7.7.62
   Adenosyl cobinamide phosphate + GTP -> Adenosylcobinamide-GDP + PPi + H+  (cytosol)

18. Adenosylcobalamin 5'-phosphate synthase (rxn03538_c0), EC 2.7.8.26
   alpha-Ribazole + Adenosylcobinamide-GDP -> H+ + GMP + Calomide  (cytosol)

19. Nicotinate-nucleotide:dimethylbenzimidazole phospho-D-ribosyltransferase (rxn02897_c0), EC 2.4.2.21
   Nicotinate ribonucleotide + Dimethylbenzimidazole -> H+ + Niacin + alpha-Ribazole 5'-phosphate  (cytosol)

20. alpha-ribazole 5-phosphate phosphatase (rxn03150_c0), EC 3.1.3.73
   alpha-Ribazole 5'-phosphate + H2O -> alpha-Ribazole + Phosphate  (cytosol)

21. 7(1)-hydroxychlorophyll-a:NADP+ oxidoreductase (rxn15940_c0), EC 1.1.1.294
   7(1)-Hydroxychlorophyll a + NADP -> Chlorophyll b + NADPH + H+  (cytosol)